One subsystem of Path2Models BMID000000140698, a genome-scale metabolic model of Blochmannia pennsylvanicus (strain BPEN): 10 reactions and 6 genes.
The model assigns no subsystems; reactions are grouped by the KEGG pathway of their KEGG reaction, so a group may be only a fragment of its pathway. Arrows are two-way because the pipeline did not curate directions.

1. Pyridoxamine:oxygen oxidoreductase (deaminating), EC 1.4.3.5
   H2O + dioxygen + pyridoxaminium(1+) <=> NH4(+) + hydrogen peroxide + pyridoxal  (intracellular)
   Genes: BPEN_381

2. Pyridoxamine-5'-phosphate:oxygen oxidoreductase (deaminating), EC 1.4.3.5
   H2O + pyridoxamine 5'-phosphate(1-) + dioxygen <=> NH4(+) + pyridoxal 5'-phosphate + hydrogen peroxide  (intracellular)
   Genes: BPEN_381

3. Pyridoxine 5-phosphate:oxygen oxidoreductase, EC 1.4.3.5
   dioxygen + pyridoxine 5'-phosphate(2-) <=> pyridoxal 5'-phosphate + hydrogen peroxide  (intracellular)
   Genes: BPEN_381

4. Pyridoxine:oxygen oxidoreductase (deaminating), EC 1.1.3.12, 1.4.3.5
   dioxygen + pyridoxine <=> hydrogen peroxide + pyridoxal  (intracellular)
   Genes: BPEN_381

5. Pyridoxine:NADP+ 4-oxidoreductase, EC 1.1.1.65
   H(+) + pyridoxal + NADPH <=> pyridoxine + NADP(+)  (intracellular)
   Genes: BPEN_381

6. NAD-dependent threonine 4-phosphate dehydrogenase, EC 1.1.1.262
   2 H(+) + NADH(2-) + (2S)-2-amino-3-oxo-4-(phosphonatooxy)butanoate <=> 4-(phosphonooxy)-L-threonine + NAD(+)  (intracellular)
   Genes: BPEN_131

7. 4-phospho-D-erythronate:NAD+ 2-oxidoreductase, EC 1.1.1.290
   H(+) + NADH(2-) + (R)-3-hydroxy-2-oxo-4-(phosphonatoooxy)butanoate <=> 4-O-phosphonato-D-erythronate(3-) + NAD(+)  (intracellular)
   Genes: BPEN_513

8. O-Phospho-4-hydroxy-L-threonine phospho-lyase (adding water), EC 4.2.3.1
   H2O + 4-(phosphonooxy)-L-threonine <=> 4-hydroxy-L-threonine + phosphate  (intracellular)
   Genes: BPEN_117

9. O-Phospho-4-hydroxy-L-threonine:2-oxoglutarate aminotransferase, EC 2.6.1.52
   2-oxoglutarate + 4-(phosphonooxy)-L-threonine <=> (R)-3-hydroxy-2-oxo-4-(phosphonatoooxy)butanoate + L-glutamate  (intracellular)
   Genes: BPEN_394

10. pyridoxine 5'-phosphate synthase, EC 2.6.99.2
   H(+) + 2 H2O + pyridoxine 5'-phosphate(2-) + phosphate <=> 3-ammonio-2-oxopropyl phosphate(1-) + 1-deoxy-D-xylulose 5-phosphate(2-)  (intracellular)
   Genes: BPEN_559

Genes: BPEN_381, BPEN_117, BPEN_131, BPEN_394, BPEN_513, BPEN_559

Subsystem: Vitamin B6 metabolism